bin15.mdl (vicru93/Community-scale-metabolic-modelling-in-AD): Phenylalanine metabolism
Organism: an organism or community that the file does not name
4 reactions and 17 genes.
The model file names no subsystems; reactions are grouped by the subsystem or pathway that their identifiers have in BiGG, VMH, KEGG or MetaCyc, so a group may be only a fragment of its pathway.

1. 2-phenylacetamide amidohydrolase (rxn01843_c0), EC 3.5.1.4
   H2O + H+ + 2-Phenylacetamide <=> NH3 + PACT  (cytosol)
   Genes: bin15_SPAdes_re-assembly_contigs.fa_assembly.RAST.CDS.892_mRNA and bin15_SPAdes_re-assembly_contigs.fa_assembly.RAST.CDS.892

2. acetaldehyde:NAD+ oxidoreductase (CoA-acetylating) (rxn00171_c0), EC 1.2.1.10
   NAD + CoA + Acetaldehyde <=> NADH + Acetyl-CoA + H+  (cytosol)
   Genes: bin15_SPAdes_re-assembly_contigs.fa_assembly.RAST.CDS.726 or (bin15_SPAdes_re-assembly_contigs.fa_assembly.RAST.CDS.190 and bin15_SPAdes_re-assembly_contigs.fa_assembly.RAST.CDS.726 and bin15_SPAdes_re-assembly_contigs.fa_assembly.RAST.CDS.190_mRNA)

3. (S)-3-hydroxyacyl-CoA:NAD+ oxidoreductase (rxn04750_c0), EC 1.1.1.35, 1.1.1.157
   NAD + 4 H+ + (3S)-3-Hydroxyadipyl-CoA <=> NADH + 3-Oxoadipyl-CoA  (cytosol)
   Genes: bin15_SPAdes_re-assembly_contigs.fa_assembly.RAST.CDS.2881

4. L-Phenylalanine:2-oxoglutarate aminotransferase (rxn00493_c0), EC 2.6.1.5, 2.6.1.58, 2.6.1.9, 2.6.1.57, 2.6.1.1
   2-Oxoglutarate + L-Phenylalanine <=> L-Glutamate + Phenylpyruvate  (cytosol)
   Genes: (bin15_SPAdes_re-assembly_contigs.fa_assembly.RAST.CDS.2712_mRNA and bin15_SPAdes_re-assembly_contigs.fa_assembly.RAST.CDS.1480_mRNA and bin15_SPAdes_re-assembly_contigs.fa_assembly.RAST.CDS.1438 and bin15_SPAdes_re-assembly_contigs.fa_assembly.RAST.CDS.1480 and bin15_SPAdes_re-assembly_contigs.fa_assembly.RAST.CDS.865_mRNA and bin15_SPAdes_re-assembly_contigs.fa_assembly.RAST.CDS.865 and bin15_SPAdes_re-assembly_contigs.fa_assembly.RAST.CDS.1438_mRNA and bin15_SPAdes_re-assembly_contigs.fa_assembly.RAST.CDS.2712) or bin15_SPAdes_re-assembly_contigs.fa_assembly.RAST.CDS.2678 or (bin15_SPAdes_re-assembly_contigs.fa_assembly.RAST.CDS.2122_mRNA and bin15_SPAdes_re-assembly_contigs.fa_assembly.RAST.CDS.2678 and bin15_SPAdes_re-assembly_contigs.fa_assembly.RAST.CDS.2122)